Butanoate metabolism in an organism or community that the file does not name
Subsystem of Escherichia_41 (cgj-tang/MAMBO_MCMC_run), a genome-scale metabolic model of an organism or community that the file does not name. It holds 3 reactions and 6 genes.
The model file names no subsystems; reactions are grouped by the subsystem or pathway that their identifiers have in BiGG, VMH, KEGG or MetaCyc, so a group may be only a fragment of its pathway.

1. Malate NAD oxidoreductase decarboxylating, EC 1.1.1.83
   NAD + D-Malate => NADH + CO2 + Pyruvate  (cytosol_0)
   Genes: (kb|g.2945.peg.954) and (kb|g.2945.peg.954)

2. Acetoacetate:CoA ligase (AMP-forming), EC 6.2.1.16
   ATP + CoA + H+ + Acetoacetate => PPi + AMP + Acetoacetyl-CoA  (cytosol_0)
   Genes: ((kb|g.2945.peg.632) or (kb|g.2945.peg.4514) or (kb|g.2945.peg.2484) or (kb|g.2945.peg.4663)) and unknown gene

3. Butanoyl-CoA:acetate CoA-transferase, EC 2.8.3.8
   Acetate + Butyryl-CoA <=> Acetyl-CoA + Butyrate  (cytosol_0)
   Genes: unknown gene and (kb|g.2945.peg.2759)